525263.3 (emmamglass/ProbioticsAndWomensHealth): Propanoate metabolism
Organism: Corynebacterium lipophiloflavum DSM 44291
6 reactions and 6 genes.
The model file names no subsystems; reactions are grouped by the subsystem or pathway that their identifiers have in BiGG, VMH, KEGG or MetaCyc, so a group may be only a fragment of its pathway.
Gene identifiers with a prefix, such as csan:E3227_01795, appear to be sequence matches in KEGG and can belong to other species.

- Propionyl-CoA + H2O + Oxaloacetate -> 2-Methylcitrate + CoA + H+ in the cytosol. Propanoyl-Coa:Oxaloacetate C-Propanoyltransferase (EC 2.3.3.5, 4.1.3.31), encoded by csan:E3227_01795.
- 2-Methylcitrate <-> cis-2-Methylaconitate + H2O in the cytosol. 2-Hydroxybutane-1,2,3-tricarboxylate hydro-lyase (EC 4.2.1.79), encoded by csan:E3227_01805.
- Propionate + ATP <-> Propionyl phosphate + ADP in the cytosol. ATP:propanoate phosphotransferase (EC 2.7.2.1, 2.7.2.15), encoded by csan:E3227_05295.
- Phosphate + Propionyl-CoA <-> CoA + Propionyl phosphate in the cytosol. PTAALT-RXN (EC 2.3.1.-, 2.3.1.222, 2.3.1.8), encoded by csan:E3227_05290.
- 2-Hydroxybutyrate + NAD <-> NADH + H+ + 2-Oxobutyrate in the cytosol. 2-Hydroxybutyrate:NAD+ oxidoreductase (EC 1.1.1.27), encoded by csan:E3227_10625.
- Methylisocitrate <-> Pyruvate + Succinate in the cytosol. (2S,3R)-3-Hydroxybutane-1,2,3-tricarboxylate pyruvate-lyase (EC 4.1.3.30), encoded by csan:E3227_01800.

Genes: csan:E3227_01795, csan:E3227_01805, csan:E3227_05295, csan:E3227_10625, csan:E3227_01800, csan:E3227_05290